Cardiolipin Biosynthesis CL(i-13:0/17:0/21:0/21:0) (SMP0302919)

Organism: Mus musculus
Category: Metabolite Pathway / Metabolic

Summary:
Cardiolipin (CL) is an important component of the inner mitochondrial membrane where it constitutes about 20% of the total lipid composition. It is essential for the optimal function of numerous enzymes that are involved in mitochondrial energy metabolism (Wikipedia). Cardiolipin biosynthesis occurs mainly in the mitochondria, but there also exists an alternative synthesis route for CDP-diacylglycerol that takes place in the endoplasmic reticulum. This second route may supplement this pathway. All membrane-localized enzymes are coloured dark green in the image. First, dihydroxyacetone phosphate (or glycerone phosphate) from glycolysis is used by the cytosolic enzyme glycerol-3-phosphate dehydrogenase [NAD(+)] to synthesize sn-glycerol 3-phosphate. Second, the mitochondrial outer membrane enzyme glycerol-3-phosphate acyltransferase esterifies an acyl-group to the sn-1 position of sn-glycerol 3-phosphate to form 1-acyl-sn-glycerol 3-phosphate (lysophosphatidic acid or LPA). Third, the enzyme 1-acyl-sn-glycerol-3-phosphate acyltransferase converts LPA into phosphatidic acid (PA or 1,2-diacyl-sn-glycerol 3-phosphate) by esterifying an acyl-group to the sn-2 position of the glycerol backbone. PA is then transferred to the inner mitochondrial membrane to continue cardiolipin synthesis. Fourth, magnesium-dependent phosphatidate cytidylyltransferase catalyzes the conversion of PA into CDP-diacylglycerol. Fifth, CDP-diacylglycerol--glycerol-3-phosphate 3-phosphatidyltransferase synthesizes phosphatidylglycerophosphate (PGP). Sixth, phosphatidylglycerophosphatase and protein-tyrosine phosphatase dephosphorylates PGP to form phosphatidylglycerol (PG). Last, cardiolipin synthase catalyzes the synthesis of cardiolipin by transferring a phosphatidyl group from a second CDP-diacylglycerol to PG. It requires a divalent metal cation cofactor.

References:
PMID 3027100, PMID 3755721, PMID 3015943, PMID 1721057, PMID 16682971, PMID 16141072